Pathway: alpha-Linolenic acid metabolism - Mycobacterium tuberculosis 7199-99
KEGG pathway mtub00592
Organism: Mycobacterium tuberculosis 7199-99 (Prokaryotes > Bacteria > Actinomycetota > Mycobacterium)
Projected from a reference pathway through KEGG orthologs, so not all of it need apply to this organism.
Only part of this genome's gene assignments is listed here.
Class: Metabolism > Lipid metabolism

## Reactions
* 3-Oxo-OPC8-CoA => OPC6-CoA. OPC6-CoA + Acetyl-CoA <=> CoA + 3-Oxo-OPC8-CoA (R07891, EC 2.3.1.16). Catalysed by acetyl-CoA acyltransferase: ltp1 (MT7199_2823).
* 3-Oxo-OPC6-CoA => OPC4-CoA. OPC4-CoA + Acetyl-CoA <=> CoA + 3-Oxo-OPC6-CoA (R07895, EC 2.3.1.16). Catalysed by acetyl-CoA acyltransferase: ltp1.
* 3-Oxo-OPC4-CoA => (+)-7-Isojasmonic acid CoA. (+)-7-Isojasmonic acid CoA + Acetyl-CoA <=> CoA + 3-Oxo-OPC4-CoA (R07899, EC 2.3.1.16). Catalysed by acetyl-CoA acyltransferase: ltp1.
